One subsystem of Generated by homology with MetaCyc database (JunGeng/Microbiota-D3), a genome-scale metabolic model of Granulicatella elegans ATCC 700633: 6 reactions and 7 genes.

- D-glyceraldehyde 3-phosphate + NAD+ + phosphate <=> 3-phospho-D-glyceroyl-phosphate + NADH + H+ in the system. glyceraldehyde-3-phosphate dehydrogenase;NAD-dependent glyceraldehyde-3-phosphate dehydrogenase;NAD+-dependent glyceraldehyde-3-phosphate dehydrogenase;glyceraldehyde 3-phosphate dehydrogenase (EC 1.2.1.12), encoded by WP_006703955.1.
- ATP + 3-phospho-D-glycerate <=> ADP + 3-phospho-D-glyceroyl-phosphate in the system. phosphoglycerate kinase;3-phosphoglycerate kinase (EC 2.7.2.3), encoded by WP_006703956.1.
- 2-phospho-D-glycerate <=> 3-phospho-D-glycerate in the system. 2,3-bisphosphoglycerate-independent phosphoglycerate mutase;2,3-bisphosphoglycerate-dependent phosphoglycerate mutase;cofactor-independent phosphoglycerate mutase (EC 5.4.2.12), encoded by WP_006703958.1.
- 2-phospho-D-glycerate <=> phosphoenolpyruvate + H2O in the system. enolase;phosphoglycerate enolase;phosphopyruvate hydratase (EC 4.2.1.11), encoded by WP_006703959.1.
- D-glyceraldehyde 3-phosphate <=> glycerone phosphate in the system. triose phosphate isomerase;D-glyceraldehyde-3-phosphate aldose-ketose-isomerase;triosephosphate isomerase;triose-phosphate isomerase (EC 5.3.1.1), encoded by WP_006703148.1 or WP_040507405.1.
- D-glucose-6-phosphate <=> beta-D-fructofuranose 6-phosphate in the system. phosphohexose isomerase;phosphoglucose isomerase;glucose-6-phosphate isomerase;Glucose-6-phosphate isomerase;glucose 6-phosphate isomerase (EC 5.3.1.9), encoded by WP_006702337.1.

Genes: WP_006703955.1, WP_006703958.1, WP_006703959.1, WP_006703148.1, WP_040507405.1, WP_006703956.1, WP_006702337.1

Subsystem: gluconeogenesis I